Streptomycin biosynthesis in Spiroplasma kunkelii CR2-3x
Subsystem of KBase model GCF_001274875.1, a genome-scale metabolic model of Spiroplasma kunkelii CR2-3x. It holds 5 reactions.
The model file names no subsystems; reactions are grouped by the subsystem or pathway that their identifiers have in BiGG, VMH, KEGG or MetaCyc, so a group may be only a fragment of its pathway.

1. ATP:D-glucose 6-phosphotransferase (rxn00216_c0), EC 2.7.1.1, 2.7.1.2
   ADP + H+ + D-glucose-6-phosphate → ATP + D-Glucose  (cytosol)

2. dTTP:alpha-D-glucose-1-phosphate thymidylyltransferase (rxn01675_c0), EC 2.7.7.24
   Glucose-1-phosphate + TTP → PPi + dTDPglucose  (cytosol)

3. dTDPglucose 4,6-hydro-lyase (rxn01997_c0), EC 4.2.1.46
   dTDPglucose → H2O + dTDP-4-oxo-6-deoxy-D-glucose  (cytosol)

4. dTDP-4-dehydro-6-deoxy-D-glucose 3,5-epimerase (rxn02000_c0), EC 5.1.3.13
   dTDP-4-oxo-6-deoxy-D-glucose → dTDP-4-oxo-L-rhamnose  (cytosol)

5. dTDP-6-deoxy-L-mannose:NADP+ 4-oxidoreductase (rxn02003_c0), EC 1.1.1.133
   NADPH + H+ + dTDP-4-oxo-L-rhamnose → NADP + dTDP-rhamnose  (cytosol)